Pathway: Citrate cycle (TCA cycle) - Bradyrhizobium genosp. A
KEGG pathway bgea00020
Organism: Bradyrhizobium genosp. A (Prokaryotes > Bacteria > Alphaproteobacteria > Bradyrhizobium)
Genes are placed on KEGG's reference pathway by orthology. The organism may not use every step.
Only part of this genome's gene assignments is listed here.
Class: Metabolism > Carbohydrate metabolism

## Citrate cycle, second carbon oxidation, 2-oxoglutarate => oxaloacetate (module M00011, complete in this genome)
1) 2-Oxoglutarate + Enzyme N6-(lipoyl)lysine => [Dihydrolipoyllysine-residue succinyltransferase] S-succinyldihydrolipoyllysine. Reaction R00621 then R03316 or R01700.
2) [Dihydrolipoyllysine-residue succinyltransferase] S-succinyldihydrolipoyllysine <=> Succinyl-CoA + Enzyme N6-(dihydrolipoyl)lysine. Succinyl-CoA + Enzyme N6-(dihydrolipoyl)lysine <=> CoA + [Dihydrolipoyllysine-residue succinyltransferase] S-succinyldihydrolipoyllysine (R02570, EC 2.3.1.61). Catalysed by 2-oxoglutarate dehydrogenase E2 component (dihydrolipoamide succinyltransferase): odhB (ACP2YP_02295).
3) Enzyme N6-(dihydrolipoyl)lysine <=> Enzyme N6-(lipoyl)lysine. Enzyme N6-(dihydrolipoyl)lysine + NAD+ <=> Enzyme N6-(lipoyl)lysine + NADH + H+ (R07618, EC 1.8.1.4). Catalysed by dihydrolipoyl dehydrogenase: lpdA (ACP2YP_02305), lpdA (ACP2YP_21340).
4) Succinyl-CoA <=> Succinate. ATP + Succinate + CoA <=> ADP + Orthophosphate + Succinyl-CoA (R00405, EC 6.2.1.5). Catalysed by succinyl-CoA synthetase alpha subunit: sucD (ACP2YP_02285); succinyl-CoA synthetase beta subunit: sucC (ACP2YP_02275).
5) Succinate <=> Fumarate. Quinone + Succinate <=> Hydroquinone + Fumarate (R02164, EC 1.3.5.1). Catalysed by succinate dehydrogenase flavoprotein subunit: sdhA (ACP2YP_01975), sdhA (ACP2YP_25045); succinate dehydrogenase membrane anchor subunit: sdhD (ACP2YP_01980), sdhD (ACP2YP_25040).
6) Fumarate <=> (S)-Malate. (S)-Malate <=> Fumarate + H2O (R01082, EC 4.2.1.2). Catalysed by fumarate hydratase, class I: ACP2YP_26665; fumarate hydratase, class II: fumC (ACP2YP_25070), fumC (ACP2YP_30035).
7) (S)-Malate <=> Oxaloacetate. (S)-Malate + NAD+ <=> Oxaloacetate + NADH + H+ (R00342, EC 1.1.1.37). Catalysed by malate dehydrogenase: mdh (ACP2YP_02270).

## Citrate cycle, first carbon oxidation, oxaloacetate => 2-oxoglutarate (module M00010, complete in this genome)
1) Oxaloacetate + Acetyl-CoA <=> Citrate. Reaction R00351.
2) Citrate <=> Isocitrate. Citrate <=> cis-Aconitate + H2O (R01325, EC 4.2.1.3). Catalysed by aconitate hydratase A / 2-methylisocitrate dehydratase: acnA (ACP2YP_02220). Then: Isocitrate <=> cis-Aconitate + H2O (R01900, EC 4.2.1.3). Catalysed by aconitate hydratase A / 2-methylisocitrate dehydratase: acnA. Alternatively: Citrate <=> Isocitrate (R01324, EC 4.2.1.3). Catalysed by aconitate hydratase A / 2-methylisocitrate dehydratase: acnA.
3) Isocitrate => 2-Oxoglutarate. Reaction R01899 then R00268 or R00267 or R00709.

## Further reactions
* Pyruvate + Thiamin diphosphate => 2-(alpha-Hydroxyethyl)thiamine diphosphate. Pyruvate + Thiamin diphosphate <=> 2-(alpha-Hydroxyethyl)thiamine diphosphate + CO2 (R00014, EC 1.2.4.1). Catalysed by pyruvate dehydrogenase E1 component subunit alpha: pdhA (ACP2YP_21365).
* 2-(alpha-Hydroxyethyl)thiamine diphosphate + Enzyme N6-(lipoyl)lysine <=> [Dihydrolipoyllysine-residue acetyltransferase] S-acetyldihydrolipoyllysine + Thiamin diphosphate (R03270, EC 1.2.4.1). Catalysed by pyruvate dehydrogenase E1 component subunit alpha: pdhA.
* [Dihydrolipoyllysine-residue acetyltransferase] S-acetyldihydrolipoyllysine <=> Acetyl-CoA + Enzyme N6-(dihydrolipoyl)lysine. Acetyl-CoA + Enzyme N6-(dihydrolipoyl)lysine <=> CoA + [Dihydrolipoyllysine-residue acetyltransferase] S-acetyldihydrolipoyllysine (R02569, EC 2.3.1.12). Catalysed by pyruvate dehydrogenase E2 component (dihydrolipoyllysine-residue acetyltransferase): ACP2YP_21345.
* Oxaloacetate => Phosphoenolpyruvate. ATP + Oxaloacetate <=> ADP + Phosphoenolpyruvate + CO2 (R00341, EC 4.1.1.49). Catalysed by phosphoenolpyruvate carboxykinase (ATP): ACP2YP_03880.

## Modules complete in this genome
* Citrate cycle, first carbon oxidation, oxaloacetate => 2-oxoglutarate (M00010)
* Citrate cycle, second carbon oxidation, 2-oxoglutarate => oxaloacetate (M00011)
* Gluconeogenesis, oxaloacetate => fructose-6P (M00003)
